EMBL GEMs Acidovorax caeni R 24608: Transport, Inner Membrane (part 1 of 2)
Organism: Acidovorax caeni R 24608
167 reactions and 92 genes.
The model file names no subsystems; reactions are grouped by the subsystem or pathway that their identifiers have in BiGG, VMH, KEGG or MetaCyc, so a group may be only a fragment of its pathway.

reaction | equation | compartment | EC | gene rule | PMID
12DGR161tipp: 1,2 diacylglycerol transport via flipping (periplasm to cytoplasm, n-C16:1) | 1,2-Diacyl-sn-glycerol (dihexadec-9-enoyl, n-C16:1) [periplasm] → 1,2-Diacyl-sn-glycerol (dihexadec-9-enoyl, n-C16:1) [cytosol] | several | - | - | -
12DGR181tipp: 1,2 diacylglycerol transport via flipping (periplasm to cytoplasm, n-C18:1) | 1,2-Diacyl-sn-glycerol (dioctadec-11-enoyl, n-C18:1) [periplasm] → 1,2-Diacyl-sn-glycerol (dioctadec-11-enoyl, n-C18:1) [cytosol] | several | - | - | -
2AGPE120tipp: 2-Acyl-sn-glycero-3-phosphoethanolamine (n-C12:0) transporter via facilitated diffusion (periplasm) | 2-Acyl-sn-glycero-3-phosphoethanolamine (n-C12:0) [periplasm] → 2-Acyl-sn-glycero-3-phosphoethanolamine (n-C12:0) [cytosol] | several | - | WP_054256115.1 | -
2AGPE140tipp: 2-Acyl-sn-glycero-3-phosphoethanolamine (n-C14:0) transporter via facilitated diffusion (periplasm) | 2-Acyl-sn-glycero-3-phosphoethanolamine (n-C14:0) [periplasm] → 2-Acyl-sn-glycero-3-phosphoethanolamine (n-C14:0) [cytosol] | several | - | WP_054256115.1 | -
2AGPE141tipp: 2-Acyl-sn-glycero-3-phosphoethanolamine (n-C14:1) transporter via facilitated diffusion (periplasm) | 2-Acyl-sn-glycero-3-phosphoethanolamine (n-C14:1) [periplasm] → 2-Acyl-sn-glycero-3-phosphoethanolamine (n-C14:1) [cytosol] | several | - | WP_054256115.1 | -
2AGPE160tipp: 2-Acyl-sn-glycero-3-phosphoethanolamine (n-C16:0) transporter via facilitated diffusion (periplasm) | 2-Acyl-sn-glycero-3-phosphoethanolamine (n-C16:0) [periplasm] → 2-Acyl-sn-glycero-3-phosphoethanolamine (n-C16:0) [cytosol] | several | - | WP_054256115.1 | -
2AGPE161tipp: 2-Acyl-sn-glycero-3-phosphoethanolamine (n-C16:1) transporter via facilitated diffusion (periplasm) | 2-Acyl-sn-glycero-3-phosphoethanolamine (n-C16:1) [periplasm] → 2-Acyl-sn-glycero-3-phosphoethanolamine (n-C16:1) [cytosol] | several | - | WP_054256115.1 | -
2AGPE180tipp: 2-Acyl-sn-glycero-3-phosphoethanolamine (n-C18:0) transporter via facilitated diffusion (periplasm) | 2-Acyl-sn-glycero-3-phosphoethanolamine (n-C18:0) [periplasm] → 2-Acyl-sn-glycero-3-phosphoethanolamine (n-C18:0) [cytosol] | several | - | WP_054256115.1 | -
2AGPE181tipp: 2-Acyl-sn-glycero-3-phosphoethanolamine (n-C18:1) transporter via facilitated diffusion (periplasm) | 2-Acyl-sn-glycero-3-phosphoethanolamine (n-C18:1) [periplasm] → 2-Acyl-sn-glycero-3-phosphoethanolamine (n-C18:1) [cytosol] | several | - | WP_054256115.1 | -
2AGPG120tipp: 2-Acyl-sn-glycero-3-phosphoglycerol (n-C12:0) transporter via facilitated diffusion (periplasm) | 2-Acyl-sn-glycero-3-phosphoglycerol (n-C12:0) [periplasm] → 2-Acyl-sn-glycero-3-phosphoglycerol (n-C12:0) [cytosol] | several | - | WP_054256115.1 | -
2AGPG140tipp: 2-Acyl-sn-glycero-3-phosphoglycerol (n-C14:0) transporter via facilitated diffusion (periplasm) | 2-Acyl-sn-glycero-3-phosphoglycerol (n-C14:0) [periplasm] → 2-Acyl-sn-glycero-3-phosphoglycerol (n-C14:0) [cytosol] | several | - | WP_054256115.1 | -
2AGPG141tipp: 2-Acyl-sn-glycero-3-phosphoglycerol (n-C14:1) transporter via facilitated diffusion (periplasm) | 2-Acyl-sn-glycero-3-phosphoglycerol (n-C14:1) [periplasm] → 2-Acyl-sn-glycero-3-phosphoglycerol (n-C14:1) [cytosol] | several | - | WP_054256115.1 | -
2AGPG160tipp: 2-Acyl-sn-glycero-3-phosphoglycerol (n-C16:0) transporter via facilitated diffusion (periplasm) | 2-Acyl-sn-glycero-3-phosphoglycerol (n-C16:0) [periplasm] → 2-Acyl-sn-glycero-3-phosphoglycerol (n-C16:0) [cytosol] | several | - | WP_054256115.1 | -
2AGPG161tipp: 2-Acyl-sn-glycero-3-phosphoglycerol (n-C16:1) transporter via facilitated diffusion (periplasm) | 2-Acyl-sn-glycero-3-phosphoglycerol (n-C16:1) [periplasm] → 2-Acyl-sn-glycero-3-phosphoglycerol (n-C16:1) [cytosol] | several | - | WP_054256115.1 | -
2AGPG180tipp: 2-Acyl-sn-glycero-3-phosphoglycerol (n-C18:0) transporter via facilitated diffusion (periplasm) | 2-Acyl-sn-glycero-3-phosphoglycerol (n-C18:0) [periplasm] → 2-Acyl-sn-glycero-3-phosphoglycerol (n-C18:0) [cytosol] | several | - | WP_054256115.1 | -
2AGPG181tipp: 2-Acyl-sn-glycero-3-phosphoglycerol (n-C18:1) transporter via facilitated diffusion (periplasm) | 2-Acyl-sn-glycero-3-phosphoglycerol (n-C18:1) [periplasm] → 2-Acyl-sn-glycero-3-phosphoglycerol (n-C18:1) [cytosol] | several | - | WP_054256115.1 | -
3OXOADPt_pp: 3OXOADPt LPAREN pp RPAREN | H+ [periplasm] + 3-Oxoadipate [periplasm] ⇌ H+ [cytosol] + 3-Oxoadipate [cytosol] | several | - | WP_054256188.1 | -
4HOXPACt2pp: 4 hydroxyphenylacetate transport in via proton symport periplasm | H+ [periplasm] + 4-Hydroxyphenylacetate [periplasm] → H+ [cytosol] + 4-Hydroxyphenylacetate [cytosol] | several | - | WP_054256141.1 | -
ACt2rpp: Acetate reversible transport via proton symport (periplasm) | Acetate [periplasm] + H+ [periplasm] ⇌ Acetate [cytosol] + H+ [cytosol] | several | - | WP_054256145.1 or WP_054256396.1 | -
ACt4pp: Na+/Acetate symport (periplasm) | Acetate [periplasm] + Sodium [periplasm] ⇌ Acetate [cytosol] + Sodium [cytosol] | several | - | WP_054256186.1 or WP_054256396.1 | -
ALAabcpp: L-alanine transport via ABC system (periplasm) | ATP [cytosol] + H2O [cytosol] + L-Alanine [periplasm] → ADP [cytosol] + L-Alanine [cytosol] + H+ [cytosol] + Phosphate [cytosol] | several | - | (WP_054255022.1 and WP_054255023.1 and WP_054255024.1 and WP_054255025.1 and WP_074930139.1) or (WP_054255022.1 and WP_054255023.1 and WP_054255025.1 and WP_054255881.1 and WP_074930139.1) or (WP_054255022.1 and WP_054255023.1 and WP_054255025.1 and WP_054256929.1 and WP_074930139.1) | -
ALAALAabcpp: D-alanyl-D-alanine (DalaDala) transport via ABC system (periplasm) | ATP [cytosol] + H2O [cytosol] + D-Alanyl-D-alanine [periplasm] → ADP [cytosol] + D-Alanyl-D-alanine [cytosol] + H+ [cytosol] + Phosphate [cytosol] | several | - | (WP_054254623.1 and WP_054256603.1 and WP_054257024.1 and WP_054257025.1 and WP_054257026.1) or (WP_054256603.1 and WP_054257024.1 and WP_054257025.1 and WP_054257026.1 and WP_054257028.1) | -
ALAt2pp: L-alanine transport in via proton symport (periplasm) | L-Alanine [periplasm] + H+ [periplasm] → L-Alanine [cytosol] + H+ [cytosol] | several | - | WP_054255983.1 | -
ASNt2rpp: L-asparagine reversible transport via proton symport (periplasm) | L-Asparagine [periplasm] + H+ [periplasm] ⇌ L-Asparagine [cytosol] + H+ [cytosol] | several | - | - | -
ASO3t4pp: Arsenite transporter via sodium antiport (periplasm) | Arsenite [cytosol] + Sodium [periplasm] → Sodium [cytosol] + Arsenite [periplasm] | several | - | WP_054254908.1 | -
ASPabcpp: L-aspartate transport via ABC system (periplasm) | ATP [cytosol] + H2O [cytosol] + L-Aspartate [periplasm] → ADP [cytosol] + L-Aspartate [cytosol] + H+ [cytosol] + Phosphate [cytosol] | several | 3.6.3.21 | WP_054257452.1 and WP_054257453.1 and WP_054257454.1 and WP_054257455.1 | -
ASPt2_2pp: Aspartate transport via proton symport (2 H) (periplasm) | L-Aspartate [periplasm] + 2 H+ [periplasm] → L-Aspartate [cytosol] + 2 H+ [cytosol] | several | - | WP_054256145.1 | -
BALAt2pp: Beta-alanine transport in via proton symport (periplasm) | Beta-Alanine [periplasm] + H+ [periplasm] → Beta-Alanine [cytosol] + H+ [cytosol] | several | - | WP_054255983.1 | -
BTOHt2rpp: Butanol transport via proton symport (periplasm) | H+ [periplasm] + Butanol [periplasm] ⇌ H+ [cytosol] + Butanol [cytosol] | several | - | - | -
BUTSO3abcpp: Butanesulfonate transport via ABC system (periplasm) | ATP [cytosol] + H2O [cytosol] + Butanesulfonate [periplasm] → ADP [cytosol] + Butanesulfonate [cytosol] + H+ [cytosol] + Phosphate [cytosol] | several | - | (WP_054254628.1 and WP_054254629.1 and WP_054254757.1) or (WP_054254629.1 and WP_054254757.1 and WP_082366510.1) | -
BUTt2rpp: Butyrate transport via proton symport, reversible (periplasm) | Butyrate (n-C4:0) [periplasm] + H+ [periplasm] ⇌ Butyrate (n-C4:0) [cytosol] + H+ [cytosol] | several | - | WP_054256396.1 | -
BUTt4pp: Butyrate transport via sodium symport (periplasm) | Butyrate (n-C4:0) [periplasm] + Sodium [periplasm] → Butyrate (n-C4:0) [cytosol] + Sodium [cytosol] | several | - | WP_054256396.1 | -
BZt1pp: Benzoate transport in via proton symport (periplasm) | H+ [periplasm] + Benzoate [periplasm] → H+ [cytosol] + Benzoate [cytosol] | several | - | WP_054256145.1 | -
CATECHOLtpp: Catechol transport via diffusion   periplasm | Catechol [periplasm] ⇌ Catechol [cytosol] | several | - | - | -
CGLYabcpp: L-Cysteinylglycine (Cys-Gly) transport via ABC system (periplasm) | ATP [cytosol] + H2O [cytosol] + Cys-Gly [periplasm] → ADP [cytosol] + Cys-Gly [cytosol] + H+ [cytosol] + Phosphate [cytosol] | several | - | (WP_054254623.1 and WP_054256603.1 and WP_054257024.1 and WP_054257025.1 and WP_054257026.1) or (WP_054256603.1 and WP_054257024.1 and WP_054257025.1 and WP_054257026.1 and WP_054257028.1) | -
CO2tpp: CO2 transporter via diffusion (periplasm) | CO2 [periplasm] ⇌ CO2 [cytosol] | several | - | none (spontaneous) | -
CRNabcpp: L-carnitine transport via ABC system (periplasm) | ATP [cytosol] + H2O [cytosol] + L-Carnitine [periplasm] → ADP [cytosol] + L-Carnitine [cytosol] + H+ [cytosol] + Phosphate [cytosol] | several | - | WP_054257104.1 and WP_054257105.1 and WP_054257151.1 | -
CRNt2rpp: L-carnitine outward transport (H+ antiport) | L-Carnitine [periplasm] + H+ [periplasm] ⇌ L-Carnitine [cytosol] + H+ [cytosol] | several | - | WP_054256188.1 | -
CRNDabcpp: D-carnitine transport via ABC system (periplasm) | ATP [cytosol] + H2O [cytosol] + D-Carnitine [periplasm] → ADP [cytosol] + D-Carnitine [cytosol] + H+ [cytosol] + Phosphate [cytosol] | several | - | WP_054257104.1 and WP_054257105.1 and WP_054257151.1 | -
CRNDt2rpp: D-carnitine outward transport (H+ antiport) | D-Carnitine [periplasm] + H+ [periplasm] ⇌ D-Carnitine [cytosol] + H+ [cytosol] | several | - | WP_054256188.1 | -
CRO4abcpp: Chromate transport via ABC system (periplasm) | ATP [cytosol] + H2O [cytosol] + Chromate [periplasm] → ADP [cytosol] + H+ [cytosol] + Phosphate [cytosol] + Chromate [cytosol] | several | - | WP_054255641.1 and WP_054256021.1 and WP_054256022.1 and WP_054256057.1 | -
CTBTabcpp: Crotonobetaine transport via ABC system (periplasm) | ATP [cytosol] + H2O [cytosol] + Crotonobetaine [periplasm] → ADP [cytosol] + Crotonobetaine [cytosol] + H+ [cytosol] + Phosphate [cytosol] | several | - | WP_054257104.1 and WP_054257105.1 and WP_054257151.1 | -
CTBTt2rpp: Cronobetaine outward transport (H+ antiport) | Crotonobetaine [periplasm] + H+ [periplasm] ⇌ Crotonobetaine [cytosol] + H+ [cytosol] | several | - | WP_054256188.1 | -
CYTDt2pp: Cytidine transport in via proton symport (periplasm) | Cytidine [periplasm] + H+ [periplasm] ⇌ Cytidine [cytosol] + H+ [cytosol] | several | - | - | -
DALAt2pp: D-alanine transport in via proton symport (periplasm) | D-Alanine [periplasm] + H+ [periplasm] → D-Alanine [cytosol] + H+ [cytosol] | several | - | WP_054255983.1 | -
D_LACt2pp: D-lactate transport via proton symport (periplasm) | H+ [periplasm] + D-Lactate [periplasm] ⇌ H+ [cytosol] + D-Lactate [cytosol] | several | - | WP_054256192.1 | -
DSERt2pp: D-serine transport in via proton symport (periplasm) | H+ [periplasm] + D-Serine [periplasm] → H+ [cytosol] + D-Serine [cytosol] | several | - | WP_054255983.1 | -
ETHSO3abcpp: Ethanesulfonate transport via ABC system (periplasm) | ATP [cytosol] + H2O [cytosol] + Ethanesulfonate [periplasm] → ADP [cytosol] + Ethanesulfonate [cytosol] + H+ [cytosol] + Phosphate [cytosol] | several | - | (WP_054254628.1 and WP_054254629.1 and WP_054254757.1) or (WP_054255638.1 and WP_054255639.1 and WP_054255709.1) | -
ETOHtrpp: Ethanol reversible transport via diffusion (periplasm) | Ethanol [periplasm] ⇌ Ethanol [cytosol] | several | - | none (spontaneous) | -
FACOAL40It2pp: Fatty-acid--CoA ligase (isobutanoate transport via vectoral Co-A coupling) | ATP [cytosol] + CoA [cytosol] + H+ [periplasm] + Isobutyrate [periplasm] → AMP [cytosol] + H+ [cytosol] + Diphosphate [cytosol] + Isobutyryl-CoA [cytosol] | several | - | - | -
FE2Gabcpp: Iron (II) transport via ABC system (GTP) (periplasm) | GTP [cytosol] + H2O [cytosol] + Fe2+ [periplasm] → Fe2+ [cytosol] + GDP [cytosol] + H+ [cytosol] + Phosphate [cytosol] | several | - | WP_054256486.1 | -
FE3Gabcpp: Iron (III) transport via ABC system (GTP) (periplasm) | GTP [cytosol] + H2O [cytosol] + Fe3+ [periplasm] → Fe3+ [cytosol] + GDP [cytosol] + H+ [cytosol] + Phosphate [cytosol] | several | - | WP_054256486.1 | -
FEENTERtpp: Enterochelin transport (secretion) | Enterochelin [cytosol] + H+ [periplasm] → H+ [cytosol] + Enterochelin [periplasm] | several | - | - | -
FOAMtrpp: Formamide transport | Formamide [cytosol] ⇌ Formamide [periplasm] | several | - | - | -
FUMt2_2pp: Fumarate transport via proton symport (2 H) (periplasm) | Fumarate [periplasm] + 2 H+ [periplasm] → Fumarate [cytosol] + 2 H+ [cytosol] | several | - | WP_054256145.1 | -
G3PCabcpp: Sn-glycerol-3-phosphocholine transport via ABC system (periplasm) | ATP [cytosol] + H2O [cytosol] + Sn-Glycero-3-phosphocholine [periplasm] → ADP [cytosol] + Sn-Glycero-3-phosphocholine [cytosol] + H+ [cytosol] + Phosphate [cytosol] | several | - | WP_054254651.1 and WP_054254652.1 and WP_054254653.1 and WP_054254654.1 | -
G3PEabcpp: Sn-glycerol-3-phosphoethanolamine transport via ABC system (periplasm) | ATP [cytosol] + H2O [cytosol] + Sn-Glycero-3-phosphoethanolamine [periplasm] → ADP [cytosol] + Sn-Glycero-3-phosphoethanolamine [cytosol] + H+ [cytosol] + Phosphate [cytosol] | several | - | WP_054254651.1 and WP_054254652.1 and WP_054254653.1 and WP_054254654.1 | -
G3PGabcpp: Sn-glycerol-3-phosphoglycerol transport via ABC system (periplasm) | ATP [cytosol] + H2O [cytosol] + Glycerophosphoglycerol [periplasm] → ADP [cytosol] + Glycerophosphoglycerol [cytosol] + H+ [cytosol] + Phosphate [cytosol] | several | - | WP_054254651.1 and WP_054254652.1 and WP_054254653.1 and WP_054254654.1 | -
G3PIabcpp: Sn-glycerol-3-phosphoethanolamine transport via ABC system (periplasm) | ATP [cytosol] + H2O [cytosol] + Sn-Glycero-3-phospho-1-inositol [periplasm] → ADP [cytosol] + Sn-Glycero-3-phospho-1-inositol [cytosol] + H+ [cytosol] + Phosphate [cytosol] | several | - | WP_054254651.1 and WP_054254652.1 and WP_054254653.1 and WP_054254654.1 | -
G3PSabcpp: Sn-glycerol-3-phosphoserine transport via ABC system (periplasm) | ATP [cytosol] + H2O [cytosol] + Glycerophosphoserine [periplasm] → ADP [cytosol] + Glycerophosphoserine [cytosol] + H+ [cytosol] + Phosphate [cytosol] | several | - | WP_054254651.1 and WP_054254652.1 and WP_054254653.1 and WP_054254654.1 | -
GLCt2pp: D-glucose transport in via proton symport (periplasm) | D-Glucose [periplasm] + H+ [periplasm] → D-Glucose [cytosol] + H+ [cytosol] | several | - | WP_054256916.1 | -
GLNabcpp: L-glutamine transport via ABC system (periplasm) | ATP [cytosol] + H2O [cytosol] + L-Glutamine [periplasm] → ADP [cytosol] + L-Glutamine [cytosol] + H+ [cytosol] + Phosphate [cytosol] | several | 3.6.3.21 | WP_054254745.1 and WP_054254746.1 | -
GLUabcpp: L-glutamate transport via ABC system (periplasm) | ATP [cytosol] + H2O [cytosol] + L-Glutamate [periplasm] → ADP [cytosol] + L-Glutamate [cytosol] + H+ [cytosol] + Phosphate [cytosol] | several | 3.6.3.21 | WP_054257452.1 and WP_054257453.1 and WP_054257454.1 and WP_054257455.1 | -
GLUt4pp: Na+/glutamate symport (periplasm) | L-Glutamate [periplasm] + Sodium [periplasm] → L-Glutamate [cytosol] + Sodium [cytosol] | several | - | WP_054256592.1 | -
GLYC2Pabcpp: Sn-Glycerol 2-phosphate transport via ABC system (periplasm) | ATP [cytosol] + H2O [cytosol] + Glycerol 2-phosphate [periplasm] → ADP [cytosol] + Glycerol 2-phosphate [cytosol] + H+ [cytosol] + Phosphate [cytosol] | several | - | WP_054254651.1 and WP_054254652.1 and WP_054254653.1 and WP_054254654.1 | -
GLYC3Pabcpp: Sn-Glycerol 3-phosphate transport via ABC system (periplasm) | ATP [cytosol] + H2O [cytosol] + Glycerol 3-phosphate [periplasm] → ADP [cytosol] + Glycerol 3-phosphate [cytosol] + H+ [cytosol] + Phosphate [cytosol] | several | 3.6.3.20 | WP_054254651.1 and WP_054254652.1 and WP_054254653.1 and WP_054254654.1 | -
GLYCLTt2rpp: Glycolate transport via proton symport, reversible (periplasm) | Glycolate [periplasm] + H+ [periplasm] ⇌ Glycolate [cytosol] + H+ [cytosol] | several | - | WP_054256192.1 | -
GLYCLTt4pp: Glycolate transport via sodium symport (periplasm) | Glycolate [periplasm] + Sodium [periplasm] → Glycolate [cytosol] + Sodium [cytosol] | several | - | WP_054256186.1 | -
GLYt2pp: Glycine transport in via proton symport (periplasm) | Glycine [periplasm] + H+ [periplasm] → Glycine [cytosol] + H+ [cytosol] | several | - | WP_054255983.1 | -
GUAt2pp: Guanine transport in via proton symport (periplasm) | Guanine [periplasm] + H+ [periplasm] → Guanine [cytosol] + H+ [cytosol] | several | - | WP_082366519.1 | -
H2Otpp: H2O transport via diffusion (periplasm) | H2O [periplasm] ⇌ H2O [cytosol] | several | - | none (spontaneous) | -
H2tpp: Hydrogen transport diffusion (periplasm) | H2 [periplasm] ⇌ H2 [cytosol] | several | - | none (spontaneous) | -
HEXt2rpp: Hexanoate transport via proton symport, reversible (periplasm) | H+ [periplasm] + Hexanoate (n-C6:0) [periplasm] ⇌ H+ [cytosol] + Hexanoate (n-C6:0) [cytosol] | several | - | - | -
HISabcpp: L-histidine transport via ABC system (periplasm) | ATP [cytosol] + H2O [cytosol] + L-Histidine [periplasm] → ADP [cytosol] + H+ [cytosol] + L-Histidine [cytosol] + Phosphate [cytosol] | several | 3.6.3.21 | WP_054254745.1 and WP_054254746.1 | -
ILEabcpp: L-isoleucine transport via ABC system (periplasm) | ATP [cytosol] + H2O [cytosol] + L-Isoleucine [periplasm] → ADP [cytosol] + H+ [cytosol] + L-Isoleucine [cytosol] + Phosphate [cytosol] | several | - | (WP_054255022.1 and WP_054255023.1 and WP_054255024.1 and WP_054255025.1 and WP_074930139.1) or (WP_054255022.1 and WP_054255023.1 and WP_054255024.1 and WP_054255880.1 and WP_074930139.1) or (WP_054255022.1 and WP_054255023.1 and WP_054255025.1 and WP_054255881.1 and WP_074930139.1) or (WP_054255022.1 and WP_054255023.1 and WP_054255025.1 and WP_054256929.1 and WP_074930139.1) or (WP_054255497.1 and WP_054255879.1 and WP_054255881.1 and WP_054255882.1 and WP_054256372.1) or (WP_054255880.1 and WP_054256759.1 and WP_054256951.1 and WP_054256952.1 and WP_054256954.1) | -
ISETACabcpp: Isethionate transport via ABC system (periplasm) | ATP [cytosol] + H2O [cytosol] + Isethionic acid [periplasm] → ADP [cytosol] + H+ [cytosol] + Isethionic acid [cytosol] + Phosphate [cytosol] | several | - | (WP_054254628.1 and WP_054254629.1 and WP_054254757.1) or (WP_054254629.1 and WP_054254757.1 and WP_082366510.1) or (WP_054255638.1 and WP_054255639.1 and WP_054255709.1) | -
K2L4Aabcpp: KDO(2)-lipid IV A transport via ABC system (periplasm) | ATP [cytosol] + H2O [cytosol] + KDO(2)-lipid IV(A) [cytosol] → ADP [cytosol] + H+ [cytosol] + Phosphate [cytosol] + KDO(2)-lipid IV(A) [periplasm] | several | - | WP_054256576.1 or WP_054257049.1 | -
LEUabcpp: L-leucine transport via ABC system (periplasm) | ATP [cytosol] + H2O [cytosol] + L-Leucine [periplasm] → ADP [cytosol] + H+ [cytosol] + L-Leucine [cytosol] + Phosphate [cytosol] | several | - | (WP_054255023.1 and WP_054255024.1 and WP_054255880.1 and WP_074930139.1) or (WP_054255022.1 and WP_054255023.1 and WP_054255024.1 and WP_054255025.1 and WP_074930139.1) or (WP_054255022.1 and WP_054255023.1 and WP_054255024.1 and WP_054255880.1 and WP_074930139.1) or (WP_054255022.1 and WP_054255023.1 and WP_054255025.1 and WP_054255881.1 and WP_074930139.1) or (WP_054255022.1 and WP_054255023.1 and WP_054255025.1 and WP_054256929.1 and WP_074930139.1) or (WP_054255497.1 and WP_054255879.1 and WP_054255881.1 and WP_054255882.1 and WP_054256372.1) or (WP_054255880.1 and WP_054256759.1 and WP_054256951.1 and WP_054256952.1 and WP_054256954.1) | -
L_LACt2rpp: L-lactate reversible transport via proton symport (periplasm) | H+ [periplasm] + L-Lactate [periplasm] ⇌ H+ [cytosol] + L-Lactate [cytosol] | several | - | WP_054256192.1 | -
MALDt2_2pp: D-Malate transport via proton symport (2 H) (periplasm) | 2 H+ [periplasm] + D-Malate [periplasm] → 2 H+ [cytosol] + D-Malate [cytosol] | several | - | WP_054256145.1 | -
MALt2_2pp: Malate transport via proton symport (2 H) (periplasm) | 2 H+ [periplasm] + L-Malate [periplasm] → 2 H+ [cytosol] + L-Malate [cytosol] | several | - | WP_054256145.1 | -
MEOHtrpp: Methanol reversible transport via diffusion (periplasm) | Methanol [periplasm] ⇌ Methanol [cytosol] | several | - | none (spontaneous) | -
MNt2pp: Manganese (Mn+2) transport in via proton symport (periplasm) | H+ [periplasm] + Mn2+ [periplasm] → H+ [cytosol] + Mn2+ [cytosol] | several | - | - | -
MSO3abcpp: Methanesulfonate transport via ABC system (periplasm) | ATP [cytosol] + H2O [cytosol] + Methanesulfonate [periplasm] → ADP [cytosol] + H+ [cytosol] + Methanesulfonate [cytosol] + Phosphate [cytosol] | several | - | (WP_054254628.1 and WP_054254629.1 and WP_054254757.1) or (WP_054255638.1 and WP_054255639.1 and WP_054255709.1) | -
NH4t4pp: Ammonium transport out via K+ antiport (periplasm) | Potassium [cytosol] + Ammonium [periplasm] → Ammonium [cytosol] + Potassium [periplasm] | several | - | WP_054257046.1 | -
NO3t2pp: Nitrate transport in via proton symport (periplasm) | H+ [periplasm] + Nitrate [periplasm] → H+ [cytosol] + Nitrate [cytosol] | several | - | WP_054256343.1 | -
OAAt2_2pp: Oxaloacetate transport via proton symport 2 H  periplasm | 2 H+ [periplasm] + Oxaloacetate [periplasm] → 2 H+ [cytosol] + Oxaloacetate [cytosol] | several | - | WP_054255725.1 or WP_054256145.1 | -
ORNabcpp: Ornithine transport via ABC system (periplasm) | ATP [cytosol] + H2O [cytosol] + Ornithine [periplasm] → ADP [cytosol] + H+ [cytosol] + Ornithine [cytosol] + Phosphate [cytosol] | several | 3.6.3.21 | WP_054254770.1 and WP_054254771.1 and WP_054254772.1 and WP_054254773.1 | -